A KEGG organism pathway
Organism: Helicobacter pylori India7 (Prokaryotes > Bacteria > Campylobacterota > Helicobacter)
Derived from the reference map by orthology, which does not show that the pathway is active here.

## Reaction sequence 1
1) GDP-mannose => GDP-4-dehydro-6-deoxy-D-mannose. GDP-mannose <=> GDP-4-dehydro-6-deoxy-D-mannose + H2O (R00888, EC 4.2.1.47). Catalysed by GDPmannose 4,6-dehydratase: HPIN_00195.
2) GDP-4-dehydro-6-deoxy-D-mannose => GDP-L-fucose. GDP-L-fucose + NADP+ <=> GDP-4-dehydro-6-deoxy-D-mannose + NADPH + H+ (R05692, EC 1.1.1.271). Catalysed by GDP-L-fucose synthase: HPIN_00200.

## Reaction sequence 2 (genes listed for only part of it)
1) D-Mannose => D-Mannose 6-phosphate. Reaction R01326. No gene is listed for this step.
2) D-Mannose 6-phosphate <=> D-Mannose 1-phosphate (R01818, EC 5.4.2.8). Catalysed by phosphomannomutase / phosphoglucomutase: HPIN_06730.
3) D-Mannose 1-phosphate => GDP-mannose. GTP + D-Mannose 1-phosphate <=> Diphosphate + GDP-mannose (R00885, EC 2.7.7.13). Catalysed by mannose-1-phosphate guanylyltransferase: HPIN_00190.

## Further reactions
D-Fructose 1,6-bisphosphate => D-Fructose 6-phosphate. D-Fructose 1,6-bisphosphate + H2O <=> D-Fructose 6-phosphate + Orthophosphate (R00762, EC 3.1.3.11). Catalysed by fructose-1,6-bisphosphatase I: HPIN_07355.
D-Fructose 1,6-bisphosphate <=> D-Glyceraldehyde 3-phosphate. D-Fructose 1,6-bisphosphate <=> Glycerone phosphate + D-Glyceraldehyde 3-phosphate (R01068, EC 4.1.2.13). Catalysed by fructose-bisphosphate aldolase, class II: HPIN_00855.
D-Glyceraldehyde 3-phosphate <=> Glycerone phosphate (R01015, EC 5.3.1.1). Catalysed by triosephosphate isomerase (TIM): tpiA (HPIN_06170).
D-Fructose 1-phosphate <=> Glycerone phosphate + D-Glyceraldehyde (R02568, EC 4.1.2.13). Catalysed by fructose-bisphosphate aldolase, class II: HPIN_00855.
L-Fuculose 1-phosphate => (S)-Lactaldehyde + Glycerone phosphate. L-Fuculose 1-phosphate <=> Glycerone phosphate + (S)-Lactaldehyde (R02262, EC 4.1.2.17). Catalysed by L-fuculose-phosphate aldolase: HPIN_00545.
D-Allose 6-phosphate <=> D-Allulose 6-phosphate (R09030, EC 5.3.1.6). Catalysed by ribose 5-phosphate isomerase B: HPIN_04005.

## Compounds on the reference map, across all species
D-Fructose 6-phosphate; D-Fructose; GDP-mannose; Glycerone phosphate; D-Glyceraldehyde 3-phosphate; D-Mannose; (S)-Lactate; L-Sorbose; alpha-D-Glucose; D-Mannose 6-phosphate; GDP-L-fucose; D-Fructose 1,6-bisphosphate; Mannitol; (S)-Lactaldehyde; Mannan; L-Rhamnose; D-Glyceraldehyde; D-Mannose 1-phosphate; D-Mannitol 1-phosphate; beta-D-Fructose 2,6-bisphosphate; D-Sorbitol; L-Rhamnulose; GDP-D-mannuronate; L-Fucose; D-Fructose 1-phosphate; Sorbitol 6-phosphate; L-Fuculose 1-phosphate; L-Rhamnulose 1-phosphate; GDP-4-dehydro-6-deoxy-D-mannose; Fructan; D-Allose; L-Fuconate; L-Fuculose; (Alginate)n; L-Rhamnonate; L-Rhamnofuranose; 1,4-beta-D-Mannan; Sorbose 1-phosphate; D-Allose 6-phosphate; GDP-6-deoxy-D-talose; L-Fucose 1-phosphate; L-Rhamnono-1,4-lactone; GDP-6-deoxy-D-mannose; beta-D-Fructose 2-phosphate; 2-Dehydro-3-deoxy-L-fuconate; 2-Dehydro-3-deoxy-L-rhamnonate; (beta-D-Mannuronate)n; Oligouronide with 4-deoxy-alpha-L-erythro-hex-4-enopyranuronosyl group; ADP-mannose; 2-(alpha-D-Mannosyl)-3-phosphoglycerate; 2-O-(alpha-D-Mannosyl)-D-glycerate; L-Fucono-1,5-lactone; D-Allulose 6-phosphate; 2,4-Diketo-3-deoxy-L-fuconate; beta-L-Fucopyranose

The pathway described above: Fructose and mannose metabolism - Helicobacter pylori India7
KEGG pathway hpn00051
Class: Metabolism > Carbohydrate metabolism

## Modules complete in this genome
GDP-L-Fuc biosynthesis, GDP-Man => GDP-L-Fuc (M01016)

## Related pathways
Glycolysis / Gluconeogenesis; Galactose metabolism; Amino sugar and nucleotide sugar metabolism; Pyruvate metabolism
